workspaceWorkingMsiModel25Aug (franciscozorrilla/Chalmers-iGEM2018): Glycolysis / Gluconeogenesis
Organism: an organism or community that the file does not name
41 reactions.

1. HMR_3905, EC 1.1.1.1
   ethanol + NAD+ => acetaldehyde + H+ + NADH  (system)

2. HMR_4283, EC 1.2.1.5
   acetaldehyde + H2O + NADP+ <=> acetate + H+ + NADPH  (system)

3. HMR_4097, EC 6.2.1.1
   acetate + ATP + CoA => acetyl-CoA + AMP + PPi  (system)

4. HMR_4133, EC 6.2.1.1
   acetate + ATP => acetyl adenylate + PPi  (system)

5. HMR_4108, EC 6.2.1.1
   acetyl adenylate + CoA => acetyl-CoA + AMP  (system)

6. HMR_8357, EC 1.2.1.3, 1.2.1.4, 1.2.1.5
   acetaldehyde + H2O + NAD+ => acetate + H+ + NADH  (system)

7. HMR_3907, EC 1.1.1.2
   ethanol + NADP+ => acetaldehyde + H+ + NADPH  (system)

8. HMR_8360, EC 1.11.1.6
   ethanol + H2O2 => acetaldehyde + 2 H2O  (system)

9. HMR_4360, EC 1.2.1.49
   H2O + methylglyoxal + NADP+ => H+ + NADPH + pyruvate  (system)

10. HMR_4388, EC 1.1.1.27
   H+ + NADH + pyruvate <=> L-lactate + NAD+  (system)

11. HMR_4137, EC 1.2.4.1, 2.3.1.12, 1.8.1.4, 1.2.1.51
   CoA + NAD+ + pyruvate => acetyl-CoA + CO2 + H+ + NADH  (system)

12. HMR_6410, EC 1.2.4.1
   lipoamide + pyruvate => CO2 + S-acetyldihydrolipoamide  (system)

13. HMR_6412, EC 2.3.1.12
   CoA + S-acetyldihydrolipoamide => acetyl-CoA + dihydrolipoamide  (system)

14. HMR_4396, EC 5.4.2.2, 5.4.2.5, 5.4.2.6, 5.2.2.2
   glucose-1-phosphate <=> glucose-6-phosphate  (system)

15. HMR_4521, EC 3.1.3.9
   glucose-6-phosphate + H2O => glucose + Pi  (system)

16. HMR_4394, EC 2.7.1.1, 2.7.1.2, 2.7.1.147
   ATP + glucose => ADP + glucose-6-phosphate  (system)

17. HMR_4381, EC 5.3.1.9
   glucose-6-phosphate <=> fructose-6-phosphate  (system)

18. HMR_4379, EC 2.7.1.11
   ATP + fructose-6-phosphate => ADP + fructose-1,6-bisphosphate  (system)

19. HMR_4377, EC 3.1.3.11
   fructose-1,6-bisphosphate + H2O => fructose-6-phosphate + Pi  (system)

20. HMR_4301, EC 2.7.1.11
   fructose-6-phosphate + UTP => fructose-1,6-bisphosphate + UDP  (system)

21. HMR_4375, EC 4.1.2.13
   fructose-1,6-bisphosphate <=> DHAP + GAP  (system)

22. HMR_4391, EC 5.3.1.1
   DHAP <=> GAP  (system)

23. HMR_4373, EC 1.2.1.12
   GAP + NAD+ + Pi <=> 1,3-bisphospho-D-glycerate + H+ + NADH  (system)

24. HMR_4368, EC 2.7.2.3
   1,3-bisphospho-D-glycerate + ADP <=> 3-phospho-D-glycerate + ATP  (system)

25. HMR_4365, EC 5.4.2.1, 5.4.2.4
   3-phospho-D-glycerate <=> 2-phospho-D-glycerate  (system)

26. HMR_4363, EC 4.2.1.11
   2-phospho-D-glycerate <=> H2O + PEP  (system)

27. HMR_4358, EC 2.7.1.40
   ADP + PEP => ATP + pyruvate  (system)

28. HMR_4210, EC 2.7.1.40
   PEP + UDP => pyruvate + UTP  (system)

29. HMR_4193, EC 2.7.1.40
   CDP + PEP => CTP + pyruvate  (system)

30. HMR_4171, EC 2.7.1.40
   GDP + PEP => GTP + pyruvate  (system)

31. HMR_4421, EC 2.7.1.40
   dADP + PEP => dATP + pyruvate  (system)

32. HMR_4573, EC 2.7.1.40
   dGDP + PEP => dGTP + pyruvate  (system)

33. HMR_6627, EC 2.7.1.40
   dTDP + PEP => dTTP + pyruvate  (system)

34. HMR_4370, EC 3.6.1.7
   1,3-bisphospho-D-glycerate + H2O => 3-phospho-D-glycerate + Pi  (system)

35. HMR_4371, EC 5.4.2.1, 5.4.2.4
   1,3-bisphospho-D-glycerate => 2,3-bisphospho-D-glycerate  (system)

36. HMR_4372, EC 3.1.3.13
   2,3-bisphospho-D-glycerate + H2O => 3-phospho-D-glycerate + Pi  (system)

37. Beta-D-Glucose 6-Phosphate Ketol-Isomerase, EC 5.3.1.9
   beta-D-glucose-6-phosphate <=> fructose-6-phosphate  (system)

38. Alpha-D-Glucose 6-Phosphate Ketol-Isomerase, EC 5.3.1.9
   beta-D-glucose-6-phosphate <=> glucose-6-phosphate  (system)

39. HMR_7745, EC 5.1.3.3
   beta-D-glucose <=> glucose  (system)

40. HMR_7746, EC 2.7.1.1, 2.7.1.2
   ATP + beta-D-glucose => ADP + beta-D-glucose-6-phosphate  (system)

41. HMR_7747, EC 2.7.1.147
   ADP + beta-D-glucose => AMP + beta-D-glucose-6-phosphate  (system)